Pyrimidine synthesis in Enterococcus faecalis 7430315 3
Subsystem of AGORA2 Enterococcus faecalis 7430315 3, a genome-scale metabolic model of Enterococcus faecalis 7430315 3, version 2.01. It holds 22 reactions and 15 genes.

1. Carbamoyl-Phosphate Synthase (Glutamine-Hydrolysing) (CBPS), EC 6.3.5.5
   2 ATP + L-glutamine + H2O + Bicarbonate -> 2 ADP + Carbamoyl phosphate + L-glutamate + 2 H+ + phosphate  (cytosol)
   Genes: 1151206.3.778_4.peg or 1151206.3.779_1.peg

2. aspartate carbamoyltransferase (ASPCT), EC 2.1.3.2
   L-aspartate + Carbamoyl phosphate -> N-Carbamoyl-L-aspartate + H+ + phosphate  (cytosol)
   Genes: 1151206.3.776_5.peg

3. Dihydroorotase (DHORTS), EC 3.5.2.3
   (S)-dihydroorotate + H2O <-> N-Carbamoyl-L-aspartate + H+  (cytosol)
   Genes: 1151206.3.777_6.peg

4. CTP Synthase (Glutamine) (CTPS2), EC 6.3.4.2
   ATP + L-glutamine + H2O + UTP -> ADP + CTP + L-glutamate + 2 H+ + phosphate  (cytosol)
   Genes: 1151206.3.1260_19.peg

5. Fumarate dependent DHORD (DHORDfum), EC 1.3.98.1
   (S)-dihydroorotate + Fumarate -> Orotate + Succinate  (cytosol)
   Genes: 1151206.3.1506_9.peg

6. Orotidine-5-phosphate pyrophosphate phosphoribosyltransferase (OROTPT), EC 2.4.2.10
   Orotate + 5-Phospho-alpha-D-ribose 1-diphosphate -> Orotidine 5-phosphate + Diphosphate  (cytosol)
   Genes: 1151206.3.783_13.peg

7. Orotidine-5-Phosphate Decarboxylase (OMPDC), EC 4.1.1.23
   H+ + Orotidine 5-phosphate -> CO2 + UMP  (cytosol)
   Genes: 1151206.3.782_14.peg

8. Uridine Kinase (ATP:Uridine) (URIK1), EC 2.7.1.213, 2.7.1.48
   ATP + Uridine -> ADP + H+ + UMP  (cytosol)
   Genes: QA7_RS15190

9. cytidine kinase (dCTP:Cytidine) (URIK10), EC 2.7.1.48
   Cytidine + dCTP -> CMP + dCDP + H+  (cytosol)
   Genes: QA7_RS15190

10. cytidine kinase (dUTP:Cytidine) (URIK11), EC 2.7.1.48
   Cytidine + dUTP -> CMP + dUDP + H+  (cytosol)
   Genes: QA7_RS15190

11. cytidine kinase (dATP:Cytidine) (URIK12), EC 2.7.1.48
   Cytidine + dATP -> CMP + dADP + H+  (cytosol)
   Genes: QA7_RS15190

12. cytidine kinase (dGTP:Cytidine) (URIK13), EC 2.7.1.48
   Cytidine + dGTP -> CMP + dGDP + H+  (cytosol)
   Genes: QA7_RS15190

13. cytidine kinase (dTTP:Cytidine) (URIK14), EC 2.7.1.48
   Cytidine + dTTP -> CMP + dTDP + H+  (cytosol)
   Genes: QA7_RS15190

14. uridine kinase (GTP:Uridine) (URIK2), EC 2.7.1.48
   GTP + Uridine -> GDP + H+ + UMP  (cytosol)
   Genes: QA7_RS15190

15. uridine kinase (ITP:Uridine) (URIK3), EC 2.7.1.48
   ITP(3-) + Uridine -> H+ + IDP(3-) + UMP  (cytosol)
   Genes: QA7_RS15190

16. uridine kinase (UTP:Uridine) (URIK4), EC 2.7.1.48
   Uridine + UTP -> H+ + UDP + UMP  (cytosol)
   Genes: QA7_RS15190

17. uridine kinase (dCTP:Uridine) (URIK5), EC 2.7.1.48
   dCTP + Uridine -> dCDP + H+ + UMP  (cytosol)
   Genes: QA7_RS15190

18. uridine kinase (dUTP:Uridine) (URIK6), EC 2.7.1.48
   dUTP + Uridine -> dUDP + H+ + UMP  (cytosol)
   Genes: QA7_RS15190

19. uridine kinase (dATP:Uridine) (URIK7), EC 2.7.1.48
   dATP + Uridine -> dADP + H+ + UMP  (cytosol)
   Genes: QA7_RS15190

20. uridine kinase (dGTP:Uridine) (URIK8), EC 2.7.1.48
   dGTP + Uridine -> dGDP + H+ + UMP  (cytosol)
   Genes: QA7_RS15190

21. uridine kinase (dTTP:Uridine) (URIK9), EC 2.7.1.48
   dTTP + Uridine -> dTDP + H+ + UMP  (cytosol)
   Genes: QA7_RS15190

22. yUMP synthetase (YUMPS), EC 4.2.1.70
   alpha-D-Ribose 5-phosphate + uracil <-> H2O + Pseudouridine 5-phosphate  (cytosol)
   Genes: ((QA7_RS11045 or QA7_RS13490) and QA7_RS08685) or (QA7_RS07820 and QA7_RS06930 and QA7_RS15985 and unknown genes